Glyoxylate and dicarboxylate metabolism in Lactiplantibacillus plantarum WCFS1
Subsystem of model_Lplantarum_diamond_fast_sampler (BioSystemsUM/merlinv4_paper), a genome-scale metabolic model of Lactiplantibacillus plantarum WCFS1. It holds 10 reactions and 13 genes.

1. D-Glycerate + ATP <=> 2-Phospho-D-glycerate + ADP (R08572__in), EC 2.7.1.165
   D-Glycerate + ATP <-> 2-Phospho-D-glycerate + ADP  (inside)
   Genes: lp_3266

2. (S)-Malate + NAD+ <=> Oxaloacetate + NADH + H+ (R00342__in), EC 1.1.1.37, 1.1.1.299
   NAD+ + (S)-Malate <-> H+ + NADH + Oxaloacetate  (inside)
   Genes: lp_3150 or lp_1082

3. (R,R)-Tartaric acid <=> Oxaloacetate + H2O (R00339__in), EC 4.2.1.32
   (R,R)-Tartaric acid <-> H2O + Oxaloacetate  (inside)
   Genes: lp_1090 or lp_1089

4. ATP + Propanoyl-CoA + HCO3- <=> ADP + Orthophosphate + (S)-Methylmalonyl-CoA (R01859__in), EC 6.4.1.3
   ATP + Propanoyl-CoA + HCO3- <-> ADP + Orthophosphate + (S)-Methylmalonyl-CoA  (inside)
   Genes: lp_0590

5. 2 Hydrogen peroxide <=> Oxygen + 2 H2O (R00009__in), EC 1.11.1.21, 1.11.1.6
   2 Hydrogen peroxide <-> 2 H2O + Oxygen  (inside)
   Genes: lp_3578

6. (R)-3-Hydroxybutanoyl-CoA + NADP+ <=> Acetoacetyl-CoA + NADPH + H+ (R01977__in), EC 1.1.1.36
   (R)-3-Hydroxybutanoyl-CoA + NADP+ <-> H+ + Acetoacetyl-CoA + NADPH  (inside)
   Genes: lp_3096

7. 2-Phosphoglycolate + H2O <=> Glycolate + Orthophosphate (R01334__in), EC 3.1.3.18
   H2O + 2-Phosphoglycolate <-> Glycolate + Orthophosphate  (inside)
   Genes: lp_0872 or lp_3544

8. ATP + L-Glutamate + Ammonia <=> ADP + Orthophosphate + L-Glutamine (R00253__in), EC 6.3.1.2
   L-Glutamate + Ammonia + ATP <-> ADP + Orthophosphate + L-Glutamine  (inside)
   Genes: lp_1581

9. Glycine + Tetrahydrofolate + NAD+ <=> 5,10-Methylenetetrahydrofolate + Ammonia + CO2 + NADH + H+ (R01221__in), EC 1.4.4.2, 2.1.2.10, 1.8.1.4
   Glycine + NAD+ + Tetrahydrofolate <-> H+ + Ammonia + NADH + CO2 + 5,10-Methylenetetrahydrofolate  (inside)
   Genes: lp_2151

10. 5,10-Methylenetetrahydrofolate + Glycine + H2O <=> Tetrahydrofolate + L-Serine (R00945__in), EC 2.1.2.1
   Glycine + H2O + 5,10-Methylenetetrahydrofolate <-> L-Serine + Tetrahydrofolate  (inside)
   Genes: lp_2375